One subsystem of 1249651.3 (emmamglass/Bacterial_Pathogens_GENRE_Database), a genome-scale metabolic model of Ehrlichia chaffeensis str. Heartland: 8 reactions and 6 genes.
The model file names no subsystems; reactions are grouped by the subsystem or pathway that their identifiers have in BiGG, VMH, KEGG or MetaCyc, so a group may be only a fragment of its pathway.
Gene identifiers with a prefix, such as ech:ECH_0641, appear to be sequence matches in KEGG and can belong to other species.

- (2R)-3-Sulfolactate + NAD <=> 3-Sulfopyruvate + NADH + H+ in the cytosol. (R)-2-hydroxyacid:NAD+ oxidoreductase (EC 1.1.1.272, 1.1.1.337), encoded by ech:ECH_0641.
- L-Cysteate + 2-Oxoglutarate <=> L-Glutamate + 3-Sulfopyruvate in the cytosol. L-Cysteate:2-oxoglutarate aminotransferase (EC 2.6.1.1), encoded by ech:ECH_0732.
- 3-Sulfinoalanine + 2-Oxoglutarate <=> 3-Sulfinopyruvate + L-Glutamate in the cytosol. 3-Sulfino-L-Alanine:2-Oxoglutarate Aminotransferase (EC 2.6.1.1), encoded by ech:ECH_0732.
- Mercaptopyruvate + L-Glutamate <=> 2-Oxoglutarate + L-Cysteine in the cytosol. CGT (EC 2.6.1.1, 2.6.1.3), encoded by ech:ECH_0732.
- Homocysteine + 5-Methyltetrahydrofolate <=> L-Methionine + Tetrahydrofolate in the cytosol. 5-Methyltetrahydrofolate:L-homocysteine S-methyltransferase (EC 2.1.1.13), encoded by daa:AKL17_2636.
- H2O + ATP + L-Methionine => Phosphate + PPi + S-Adenosyl-L-methionine + H+ in the cytosol. Methionine Adenosyltransferase (EC 2.5.1.6), encoded by ech:ECH_0018.
- DNA cytosine + S-Adenosyl-L-methionine <=> DNA 5-methylcytosine + S-Adenosyl-homocysteine + H+ in the cytosol. DNA (cytosine-5-)-methyltransferase (EC 2.1.1.37), encoded by plh:VT85_23895.
- H2S + O-Acetyl-L-serine => Acetate + L-Cysteine in the cytosol. Cysteine Synthase (EC 2.5.1.47, 2.5.1.65), encoded by thap:FNC98_15825.

Subsystem: Cysteine and methionine metabolism